One subsystem of 2702.149 (emmamglass/bacterialvaginosis_interactions), a genome-scale metabolic model of Gardnerella vaginalis: 14 reactions and 9 genes.
The model file names no subsystems; reactions are grouped by the subsystem or pathway that their identifiers have in BiGG, VMH, KEGG or MetaCyc, so a group may be only a fragment of its pathway.
Gene identifiers with a prefix, such as lpil:LIP_0154, appear to be sequence matches in KEGG and can belong to other species.

- 5-Formyltetrahydrofolate + ATP → ADP + Phosphate + 5-10-Methenyltetrahydrofolate in the cytosol. 5-Formyltetrahydrofolate Cyclo-Ligase (EC 6.3.3.2), encoded by lpil:LIP_0154.
- 10-Formyltetrahydrofolate + H+ ⇌ H2O + 5-10-Methenyltetrahydrofolate in the cytosol. Methenyltetrahydrofolate Cyclohydrolase (EC 3.5.4.9), encoded by gvg:HMPREF0421_20985.
- NADPH + 5-10-Methenyltetrahydrofolate ⇌ 5-10-Methylenetetrahydrofolate + NADP in the cytosol. Methylenetetrahydrofolate Dehydrogenase (Nadp+) (EC 1.5.1.5), encoded by gvg:HMPREF0421_20985.
- NADH + H+ + 5-10-Methylenetetrahydrofolate ⇌ NAD + 5-Methyltetrahydrofolate in the cytosol. 5-Methyltetrahydrofolate:Nad+ Oxidoreductase (EC 1.5.1.20), encoded by gvh:HMPREF9231_0818.
- NADPH + H+ + 5-10-Methylenetetrahydrofolate ⇌ NADP + 5-Methyltetrahydrofolate in the cytosol. 5,10-methylenetetrahydrofolate reductase (FADH)-(NADP) (EC 1.5.1.20), encoded by gvh:HMPREF9231_0818.
- N-Formyl-GAR + 2 H+ + Tetrahydrofolate ⇌ GAR + H2O + 5-10-Methenyltetrahydrofolate in the cytosol. N2-Formyl-N1-(5-phospho-D-ribosyl)glycinamide formyltransferase (EC 2.1.2.2), encoded by gvh:HMPREF9231_0696.
- Folate + 2 NADPH + 2 H+ ⇌ 2 NADP + Tetrahydrofolate in the cytosol. 5,6,7,8-Tetrahydrofolate:Nadp+ Oxidoreductase (EC 1.5.1.3), encoded by gvg:HMPREF0421_20548.
- NADP + Tetrahydrofolate ⇌ NADPH + H+ + Dihydrofolate in the cytosol. 5,6,7,8-tetrahydrofolate:NADP+ oxidoreductase (EC 1.5.1.3), encoded by gvg:HMPREF0421_20548.
- Dihydrofolate + NAD ⇌ NADH + H+ + Folate in the cytosol. Dihydrofolate:NAD+ oxidoreductase (EC 1.5.1.3), encoded by gvg:HMPREF0421_20548.
- 2 NAD + Tetrahydrofolate ⇌ 2 NADH + 2 H+ + Folate in the cytosol. 5,6,7,8-Tetrahydrofolate:NAD+ oxidoreductase (EC 1.5.1.3), encoded by gvg:HMPREF0421_20548.
- NADP + Dihydrofolate ⇌ NADPH + H+ + Folate in the cytosol. Dihydrofolate:NADP+ oxidoreductase (EC 1.5.1.3), encoded by gvg:HMPREF0421_20548.
- NADH + H+ + Dihydrofolate ⇌ NAD + Tetrahydrofolate in the cytosol. 5,6,7,8-Tetrahydrofolate:NAD+ oxidoreductase (EC 1.5.1.3), encoded by gvg:HMPREF0421_20548.
- L-Methionyl-tRNA + 10-Formyltetrahydrofolate ⇌ N-Formylmethionyl-tRNA + H+ + Tetrahydrofolate in the cytosol. 10-Formyltetrahydrofolate:L-methionyl-tRNA N-formyltransferase (EC 2.1.2.9), encoded by tmr:Tmar_0918 or gvh:HMPREF9231_0777 or thep:DYI95_004580.
- Formate + ATP + Tetrahydrofolate ⇌ ADP + Phosphate + 10-Formyltetrahydrofolate in the cytosol. Formate--Tetrahydrofolate Ligase (EC 6.3.4.3), encoded by gvg:HMPREF0421_20275.

Subsystem: One carbon pool by folate